universe_archaea (cdanielmachado/carveme): penicillin breakdown
Organism: an organism or community that the file does not name
3 reactions.
The model file names no subsystems; reactions are grouped by the subsystem or pathway that their identifiers have in BiGG, VMH, KEGG or MetaCyc, so a group may be only a fragment of its pathway.

1. 6 aminopenicillanic acid transport via outer membrane porin
   6 Aminopenicillanic acid [extracellular space] <=> 6 Aminopenicillanic acid [periplasm]

2. Penicillin Amidase, EC 3.5.1.11
   H2O + Penicillin G C16H18N2O4S <=> 6 Aminopenicillanic acid + Phenylacetic acid  (periplasm)

3. Penicillin transport via outer membrane porin
   Penicillin G C16H18N2O4S [extracellular space] <=> Penicillin G C16H18N2O4S [periplasm]